Heme synthesis in an organism or community that the file does not name
Subsystem of Salmonella_KBase_DEMETER (hzauzqy/Exogenous-Nutrients), a genome-scale metabolic model of an organism or community that the file does not name. It holds 9 reactions and 8 genes.

1. Ferrochelatase, Cytosol (FCLTc)
   Fe2+ + Protoporphyrin => 2 H+ + Protoheme  (cytosol)
   Genes: Salmonella_bongori_N268_08.fna_assembly.RAST.CDS.445

2. Heme O synthase (HEMEOS), EC 2.5.1.-
   Farnesyl diphosphate + H2O + Protoheme => Heme O + Diphosphate  (cytosol)
   Genes: Salmonella_bongori_N268_08.fna_assembly.RAST.CDS.392

3. glutamate-1-semialdehyde aminotransferase (G1SAT), EC 5.4.3.8
   L-Glutamate 1-semialdehyde <=> 5-Amino-4-oxopentanoate  (cytosol)
   Genes: Salmonella_bongori_N268_08.fna_assembly.RAST.CDS.202

4. Porphobilinogen Synthase (PPBNGS), EC 4.2.1.24
   2 5-Amino-4-oxopentanoate => 2 H2O + H+ + Porphobilinogen  (cytosol)
   Genes: Salmonella_bongori_N268_08.fna_assembly.RAST.CDS.329

5. Hydroxymethylbilane Synthase (HMBS), EC 2.5.1.61, 4.3.1.8
   H2O + 4 Porphobilinogen => Hydroxymethylbilane + 4 Ammonium  (cytosol)
   Genes: Salmonella_bongori_N268_08.fna_assembly.RAST.CDS.4034

6. Uroporphyrinogen-Iii Synthase (UPP3S), EC 4.2.1.75
   Hydroxymethylbilane => H2O + Uroporphyrinogen III  (cytosol)
   Genes: Salmonella_bongori_N268_08.fna_assembly.RAST.CDS.4033

7. Uroporphyrinogen Decarboxylase (Uroporphyrinogen Iii) (UPPDC1), EC 4.1.1.37
   4 H+ + Uroporphyrinogen III => 4 CO2 + Coproporphyrinogen III  (cytosol)
   Genes: Salmonella_bongori_N268_08.fna_assembly.RAST.CDS.4217

8. Coproporphyrinogen Oxidase (O2 Required) (CPPPGO), EC 1.3.3.3
   Coproporphyrinogen III + 2 H+ + O2 => 2 CO2 + 2 H2O + Protoporphyrinogen IX  (cytosol)
   Genes: Salmonella_bongori_N268_08.fna_assembly.RAST.CDS.2620

9. uroporphyrinogen decarboxylase (uroporphyrinogen I) (UPPDC2b)
   UroporphyrinogenI + 4 H+ => 4 CO2 + Coproporphyrinogen I  (cytosol)
   Genes: Salmonella_bongori_N268_08.fna_assembly.RAST.CDS.4217